Biosynthesis of nucleotide sugars - Allocoleopsis franciscana
KEGG pathway mic01250
Organism: Allocoleopsis franciscana (Prokaryotes > Bacteria > Cyanobacteriota > Allocoleopsis)
Projected from a reference pathway through KEGG orthologs, so not all of it need apply to this organism.
Class: Pathway map

UDP-MurNAc biosynthesis, Fru-6P => UDP-MurNAc (module M00995, complete in this genome):
Step 1: D-Fructose 6-phosphate => D-Glucosamine 6-phosphate. L-Glutamine + D-Fructose 6-phosphate <=> L-Glutamate + D-Glucosamine 6-phosphate (R00768, EC 2.6.1.16). Catalysed by glutamine---fructose-6-phosphate transaminase (isomerizing): Mic7113_0808.
Step 2: D-Glucosamine 6-phosphate => alpha-D-Glucosamine 1-phosphate. alpha-D-Glucosamine 1-phosphate <=> D-Glucosamine 6-phosphate (R02060, EC 5.4.2.10). Catalysed by phosphoglucosamine mutase: Mic7113_2223.
Step 3: alpha-D-Glucosamine 1-phosphate => N-Acetyl-alpha-D-glucosamine 1-phosphate. Acetyl-CoA + alpha-D-Glucosamine 1-phosphate <=> CoA + N-Acetyl-alpha-D-glucosamine 1-phosphate (R05332, EC 2.3.1.157). Catalysed by bifunctional UDP-N-acetylglucosamine pyrophosphorylase / glucosamine-1-phosphate N-acetyltransferase: Mic7113_2258.
Step 4: N-Acetyl-alpha-D-glucosamine 1-phosphate => UDP-N-acetyl-alpha-D-glucosamine. UTP + N-Acetyl-alpha-D-glucosamine 1-phosphate <=> Diphosphate + UDP-N-acetyl-alpha-D-glucosamine (R00416, EC 2.7.7.23). Catalysed by bifunctional UDP-N-acetylglucosamine pyrophosphorylase / glucosamine-1-phosphate N-acetyltransferase: Mic7113_2258.
Step 5: UDP-N-acetyl-alpha-D-glucosamine => UDP-N-acetyl-3-(1-carboxyvinyl)-D-glucosamine. Phosphoenolpyruvate + UDP-N-acetyl-alpha-D-glucosamine <=> UDP-N-acetyl-3-(1-carboxyvinyl)-D-glucosamine + Orthophosphate (R00660, EC 2.5.1.7). Catalysed by UDP-N-acetylglucosamine 1-carboxyvinyltransferase: Mic7113_5702.
Step 6: UDP-N-acetyl-3-(1-carboxyvinyl)-D-glucosamine => UDP-N-acetylmuramate. UDP-N-acetylmuramate + NAD+ <=> UDP-N-acetyl-3-(1-carboxyvinyl)-D-glucosamine + NADH + H+ (R03191, EC 1.3.1.98). Catalysed by UDP-N-acetylmuramate dehydrogenase: Mic7113_2087. Alternatively: UDP-N-acetylmuramate + NADP+ <=> UDP-N-acetyl-3-(1-carboxyvinyl)-D-glucosamine + NADPH + H+ (R03192, EC 1.3.1.98). Catalysed by UDP-N-acetylmuramate dehydrogenase: Mic7113_2087.

dTDP-L-Rha biosynthesis, Glc-1P => dTDP-L-Rha (module M00793, complete in this genome):
Step 1: D-Glucose 1-phosphate => dTDP-glucose. dTTP + D-Glucose 1-phosphate <=> Diphosphate + dTDP-glucose (R02328, EC 2.7.7.24). Catalysed by glucose-1-phosphate thymidylyltransferase: Mic7113_6558.
Step 2: dTDP-glucose => dTDP-4-oxo-6-deoxy-D-glucose. dTDP-glucose <=> dTDP-4-oxo-6-deoxy-D-glucose + H2O (R06513, EC 4.2.1.46). Catalysed by dTDP-glucose 4,6-dehydratase: Mic7113_6536.
Step 3: dTDP-4-oxo-6-deoxy-D-glucose <=> dTDP-4-dehydro-beta-L-rhamnose (R06514, EC 5.1.3.13). Catalysed by dTDP-4-dehydrorhamnose 3,5-epimerase: Mic7113_6560.
Step 4: dTDP-4-dehydro-beta-L-rhamnose => dTDP-L-rhamnose. dTDP-L-rhamnose + NADP+ <=> dTDP-4-dehydro-beta-L-rhamnose + NADPH + H+ (R02777, EC 1.1.1.133). Catalysed by dTDP-4-dehydrorhamnose reductase: Mic7113_2902, Mic7113_6559.

GDP-Man biosynthesis, Fru-6P => GDP-Man (module M01000, complete in this genome):
Step 1: D-Fructose 6-phosphate <=> D-Mannose 6-phosphate. D-Mannose 6-phosphate <=> D-Fructose 6-phosphate (R00772, EC 5.3.1.8). Catalysed by mannose-6-phosphate isomerase: Mic7113_6226.
Step 2: D-Mannose 6-phosphate <=> D-Mannose 1-phosphate (R01818, EC 5.4.2.8). Catalysed by mannose-1-phosphate guanylyltransferase / phosphomannomutase: Mic7113_4300.
Step 3: D-Mannose 1-phosphate => GDP-mannose. GTP + D-Mannose 1-phosphate <=> Diphosphate + GDP-mannose (R00885, EC 2.7.7.13). Catalysed by mannose-1-phosphate guanylyltransferase: Mic7113_3769; mannose-1-phosphate guanylyltransferase: Mic7113_0548; mannose-1-phosphate guanylyltransferase / phosphomannomutase: Mic7113_4300.

UDP-Gal biosynthesis, Gal => UDP-Gal (module M00554, complete in this genome):
Step 1: alpha-D-Galactose => alpha-D-Galactose 1-phosphate. ATP + alpha-D-Galactose <=> ADP + alpha-D-Galactose 1-phosphate (R01092, EC 2.7.1.6). Catalysed by galactokinase: Mic7113_4491, Mic7113_5579.
Step 2: alpha-D-Galactose 1-phosphate => UDP-alpha-D-galactose. UDP-glucose + alpha-D-Galactose 1-phosphate <=> D-Glucose 1-phosphate + UDP-alpha-D-galactose (R00955, EC 2.7.7.12). Catalysed by UDPglucose--hexose-1-phosphate uridylyltransferase: Mic7113_2925, Mic7113_4488.

GDP-L-Fuc biosynthesis, GDP-Man => GDP-L-Fuc (module M01016, complete in this genome):
Step 1: GDP-mannose => GDP-4-dehydro-6-deoxy-D-mannose. GDP-mannose <=> GDP-4-dehydro-6-deoxy-D-mannose + H2O (R00888, EC 4.2.1.47). Catalysed by GDPmannose 4,6-dehydratase: Mic7113_3835, Mic7113_5277.
Step 2: GDP-4-dehydro-6-deoxy-D-mannose => GDP-L-fucose. GDP-L-fucose + NADP+ <=> GDP-4-dehydro-6-deoxy-D-mannose + NADPH + H+ (R05692, EC 1.1.1.271). Catalysed by GDP-L-fucose synthase: Mic7113_3836.

UDP-GlcA/GalA biosynthesis, UDP-Glc => UDP-GlcA => UDP-GalA (module M00999, complete in this genome):
Step 1: UDP-glucose => UDP-glucuronate. UDP-glucose + H2O + 2 NAD+ <=> UDP-glucuronate + 2 NADH + 2 H+ (R00286, EC 1.1.1.22). Catalysed by UDPglucose 6-dehydrogenase: Mic7113_4461.
Step 2: UDP-glucuronate <=> UDP-D-galacturonate (R01385, EC 5.1.3.6). Catalysed by UDP-glucuronate 4-epimerase: Mic7113_3712.

CDP-Tyv biosynthesis, Glc-1P => CDP-Par => CDP-Tyv (module M01029, partly present):
Step 1: D-Glucose 1-phosphate => CDP-glucose. CTP + D-Glucose 1-phosphate <=> Diphosphate + CDP-glucose (R00956, EC 2.7.7.33). Catalysed by glucose-1-phosphate cytidylyltransferase: Mic7113_4243.
Step 2: CDP-glucose => CDP-4-dehydro-6-deoxy-D-glucose. CDP-glucose <=> CDP-4-dehydro-6-deoxy-D-glucose + H2O (R02426, EC 4.2.1.45). Catalysed by CDP-glucose 4,6-dehydratase: Mic7113_4829.
Step 3: CDP-4-dehydro-6-deoxy-D-glucose => CDP-4-dehydro-3,6-dideoxy-D-glucose. CDP-4-dehydro-3,6-dideoxy-D-glucose + NAD+ + H2O <=> CDP-4-dehydro-6-deoxy-D-glucose + NADH + H+ (R03391, EC 1.17.1.1). Catalysed by CDP-4-dehydro-6-deoxyglucose reductase, E1: Mic7113_0156. Alternatively: CDP-4-dehydro-3,6-dideoxy-D-glucose + NADP+ + H2O <=> CDP-4-dehydro-6-deoxy-D-glucose + NADPH + H+ (R03392, EC 1.17.1.1). Catalysed by CDP-4-dehydro-6-deoxyglucose reductase, E1: Mic7113_0156.
Step 4: CDP-4-dehydro-3,6-dideoxy-D-glucose => CDP-3,6-dideoxy-D-glucose. Reaction R04265. No gene is listed for this step.
Step 5: CDP-3,6-dideoxy-D-glucose <=> CDP-3,6-dideoxy-D-mannose (R04266, EC 5.1.3.10). Catalysed by CDP-paratose 2-epimerase: Mic7113_2162.

UDP-Glc biosynthesis, Glc => UDP-Glc (module M00549, partly present):
Step 1: alpha-D-Glucose => alpha-D-Glucose 6-phosphate. ATP + alpha-D-Glucose <=> ADP + alpha-D-Glucose 6-phosphate (R01786, EC 2.7.1.2). Catalysed by glucokinase: Mic7113_6250; glucokinase: Mic7113_5046. Alternatively: Polyphosphate + alpha-D-Glucose <=> Polyphosphate + alpha-D-Glucose 6-phosphate (R02189, EC 2.7.1.63). Catalysed by polyphosphate glucokinase: Mic7113_5177.
Step 2: alpha-D-Glucose 6-phosphate => D-Glucose 1-phosphate. Reaction R00959. No gene is listed for this step.
Step 3: D-Glucose 1-phosphate => UDP-glucose. UTP + D-Glucose 1-phosphate <=> Diphosphate + UDP-glucose (R00289, EC 2.7.7.9). Catalysed by UTP--glucose-1-phosphate uridylyltransferase: Mic7113_5580.

Further reactions:
  D-glycero-beta-D-manno-Heptose 1,7-bisphosphate => D-glycero-beta-D-manno-Heptose 1-phosphate. D-glycero-beta-D-manno-Heptose 1,7-bisphosphate + H2O <=> D-glycero-beta-D-manno-Heptose 1-phosphate + Orthophosphate (R05647, EC 3.1.3.82). Catalysed by D-glycero-D-manno-heptose 1,7-bisphosphate phosphatase: Mic7113_3663.
  D-glycero-alpha-D-manno-Heptose 1,7-bisphosphate => D-glycero-alpha-D-manno-Heptose 1-phosphate. D-glycero-alpha-D-manno-Heptose 1,7-bisphosphate + H2O <=> D-glycero-alpha-D-manno-Heptose 1-phosphate + Orthophosphate (R09771, EC 3.1.3.83). Catalysed by D-glycero-D-manno-heptose 1,7-bisphosphate phosphatase: Mic7113_3663.
  1,6-Anhydro-N-acetyl-beta-muramate => N-Acetylmuramic acid 6-phosphate. ATP + 1,6-Anhydro-N-acetyl-beta-muramate + H2O <=> ADP + N-Acetylmuramic acid 6-phosphate (R12755, EC 2.7.1.170). Catalysed by anhydro-N-acetylmuramic acid kinase: Mic7113_5931.
  dTDP-4-oxo-6-deoxy-D-glucose => dTDP-4-amino-4,6-dideoxy-D-galactose. dTDP-4-amino-4,6-dideoxy-D-galactose + 2-Oxoglutarate <=> dTDP-4-oxo-6-deoxy-D-glucose + L-Glutamate (R04438, EC 2.6.1.59). Catalysed by dTDP-4-amino-4,6-dideoxygalactose transaminase: Mic7113_6540.
  UDP-glucuronate => UDP-D-xylose. UDP-glucuronate <=> UDP-D-xylose + CO2 (R01384, EC 4.1.1.35). Catalysed by UDP-glucuronate decarboxylase: Mic7113_4460.
  UDP-N-acetyl-alpha-D-glucosamine <=> UDP-N-acetyl-D-mannosamine (R00420, EC 5.1.3.14). Catalysed by UDP-N-acetylglucosamine 2-epimerase (non-hydrolysing): Mic7113_0524.
  UDP-glucose <=> UDP-alpha-D-galactose (R00291, EC 5.1.3.2). Catalysed by UDP-glucose 4-epimerase: Mic7113_1230, Mic7113_3830, Mic7113_4137, Mic7113_4492.
  D-Glucose 1-phosphate => ADP-glucose. ATP + D-Glucose 1-phosphate <=> Diphosphate + ADP-glucose (R00948, EC 2.7.7.27). Catalysed by glucose-1-phosphate adenylyltransferase: Mic7113_2805.
  alpha-D-Glucose 6-phosphate <=> D-Fructose 6-phosphate (R13199, EC 5.3.1.9). Catalysed by glucose-6-phosphate isomerase: Mic7113_3301.
  UDP-glucose => UDP-6-sulfoquinovose. UDP-glucose + Sulfite <=> UDP-6-sulfoquinovose + H2O (R05775, EC 3.13.1.1). Catalysed by UDP-sulfoquinovose synthase: Mic7113_5095.
  D-Fructose => D-Fructose 6-phosphate. ATP + D-Fructose <=> ADP + D-Fructose 6-phosphate (R00760, EC 2.7.1.4). Catalysed by fructokinase: Mic7113_1523.

Modules complete in this genome:
  UDP-Gal biosynthesis, Gal => UDP-Gal (M00554)
  dTDP-L-Rha biosynthesis, Glc-1P => dTDP-L-Rha (M00793)
  UDP-GlcNAc biosynthesis, prokaryotes, Fru-6P => UDP-GlcNAc (M00909)
  UDP-MurNAc biosynthesis, Fru-6P => UDP-MurNAc (M00995)
  GDP-L-Fuc biosynthesis, GDP-Man => GDP-L-Fuc (M01016)
  UDP-GlcA/GalA biosynthesis, UDP-Glc => UDP-GlcA => UDP-GalA (M00999)
  GDP-Man biosynthesis, Fru-6P => GDP-Man (M01000)
